# Cardiolipin Biosynthesis CL(i-12:0/i-20:0/i-20:0/a-21:0)[rac] (SMP0479231)

Organism: Homo sapiens
Category: Metabolite Pathway / Metabolic

## Description
Cardiolipin (CL) is an important component of the inner mitochondrial membrane where it constitutes about 20% of the total lipid composition. It is essential for the optimal function of numerous enzymes that are involved in mitochondrial energy metabolism (Wikipedia). Cardiolipin biosynthesis occurs mainly in the mitochondria, but there also exists an alternative synthesis route for CDP-diacylglycerol that takes place in the endoplasmic reticulum. This second route may supplement this pathway. All membrane-localized enzymes are coloured dark green in the image. First, dihydroxyacetone phosphate (or glycerone phosphate) from glycolysis is used by the cytosolic enzyme glycerol-3-phosphate dehydrogenase [NAD(+)] to synthesize sn-glycerol 3-phosphate. Second, the mitochondrial outer membrane enzyme glycerol-3-phosphate acyltransferase esterifies an acyl-group to the sn-1 position of sn-glycerol 3-phosphate to form 1-acyl-sn-glycerol 3-phosphate (lysophosphatidic acid or LPA). Third, the enzyme 1-acyl-sn-glycerol-3-phosphate acyltransferase converts LPA into phosphatidic acid (PA or 1,2-diacyl-sn-glycerol 3-phosphate) by esterifying an acyl-group to the sn-2 position of the glycerol backbone. PA is then transferred to the inner mitochondrial membrane to continue cardiolipin synthesis. Fourth, magnesium-dependent phosphatidate cytidylyltransferase catalyzes the conversion of PA into CDP-diacylglycerol. Fifth, CDP-diacylglycerol--glycerol-3-phosphate 3-phosphatidyltransferase synthesizes phosphatidylglycerophosphate (PGP). Sixth, phosphatidylglycerophosphatase and protein-tyrosine phosphatase dephosphorylates PGP to form phosphatidylglycerol (PG). Last, cardiolipin synthase catalyzes the synthesis of cardiolipin by transferring a phosphatidyl group from a second CDP-diacylglycerol to PG. It requires a divalent metal cation cofactor.

## Reactions among these elements
1. Dihydroxyacetone phosphate + NADH => Glycerol 3-phosphate + NAD; enzyme: Glycerol-3-phosphate dehydrogenase [NAD(+)], cytoplasmic (GPD1)
2. Isododecanoyl-CoA + Glycerol 3-phosphate => Coenzyme A + LysoPA(i-12:0/0:0); enzyme: Glycerol-3-phosphate acyltransferase (GPAM)
3. LysoPA(i-12:0/0:0) + Isoeicosanoyl-CoA => PA(i-12:0/i-20:0) + Coenzyme A; enzyme: 1-Acyl-sn-glycerol-3-phosphate acyltransferase epsilon (AGPAT5)
4. Cytidine triphosphate + PA(i-12:0/i-20:0) => Pyrophosphate + CDP-DG(i-12:0/i-20:0); enzyme: Phosphatidate cytidylyltransferase 2 (CDS2)
5. CDP-DG(i-12:0/i-20:0) + Glycerol 3-phosphate => PGP(i-12:0/i-20:0) + Cytidine monophosphate; enzyme: CDP-diacylglycerol--glycerol-3-phosphate 3-phosphatidyltransferase, mitochondrial (PGS1)

## Proteins
Glycerol-3-phosphate dehydrogenase [NAD(+)], cytoplasmic (GPD1, P21695); 1-Acyl-sn-glycerol-3-phosphate acyltransferase epsilon (AGPAT5, Q9NUQ2); Phosphatidate cytidylyltransferase 2 (CDS2, O95674); CDP-diacylglycerol--glycerol-3-phosphate 3-phosphatidyltransferase, mitochondrial (PGS1, Q32NB8); Phosphatidylglycerophosphatase and protein-tyrosine phosphatase 1 (PTPMT1, Q8WUK0); Cardiolipin synthase (CRLS1, Q9UJA2); Glycerol-3-phosphate acyltransferase

## Genes in the diagram
GPAM

## Metabolites
CDP-DG(i-12:0/i-20:0); CDP-DG(i-20:0/a-21:0); Coenzyme A; Cytidine monophosphate; Cytidine triphosphate; Dihydroxyacetone phosphate; Glycerol 3-phosphate; Hydrogen Ion; Isododecanoyl-CoA; Isoeicosanoyl-CoA; LysoPA(i-12:0/0:0); NAD; NADH; PA(i-12:0/i-20:0); PG(16:0/16:0); PGP(i-12:0/i-20:0); Phosphate; Pyrophosphate; Water

## References
PMID 16678169, PMID 21173190, PMID 24549054, PMID 7772607, PMID 14702039, PMID 17974005